Thiamine metabolism in Bifidobacterium animalis subsp lactis HN019
Subsystem of AGORA2 Bifidobacterium animalis subsp lactis HN019, a genome-scale metabolic model of Bifidobacterium animalis subsp lactis HN019, version 2.01. It holds 7 reactions and 6 genes.

- 4-Methyl-5-(2-hydroxyethyl)-thiazole + ATP => 4-Methyl-5-(2-phosphoethyl)-thiazole + ADP + H+ in the cytosol. hydroxyethylthiazole kinase (EC 2.7.1.50), encoded by BIFLAC_RS05275 or WP_004218593.1. MetaNetX MNXR2946.
- 2-Methyl-4-amino-5-hydroxymethylpyrimidine diphosphate + 4-Methyl-5-(2-phosphoethyl)-thiazole + H+ => Diphosphate + Thiamin monophosphate in the cytosol. thiamine-phosphate diphosphorylase (EC 2.5.1.3), encoded by BIFLAC_RS05270. MetaNetX MNXR55960.
- 2-Methyl-4-amino-5-hydroxymethylpyrimidine diphosphate + 4-Methyl-5-[2-(phosphonooxy)ethyl]-1,3-thiazole-2-carboxylate + 2 H+ <=> CO2 + Diphosphate + Thiamin monophosphate in the cytosol. Thiamine-phosphate diphosphorylase, encoded by 486409.3.1050_5_18.peg.
- 4-Amino-5-hydroxymethyl-2-methylpyrimidine + ATP => 4-Amino-2-methyl-5-phosphomethylpyrimidine + ADP + H+ in the cytosol. hydroxymethylpyrimidine kinase (ATP) (EC 2.7.1.49), encoded by BIFLAC_RS05270. MetaNetX MNXR2985.
- 4-Amino-2-methyl-5-phosphomethylpyrimidine + ATP => 2-Methyl-4-amino-5-hydroxymethylpyrimidine diphosphate + ADP in the cytosol. phosphomethylpyrimidine kinase (EC 2.7.4.7), encoded by 486409.3.1050_5_18.peg. MetaNetX MNXR69768.
- ATP + L-cysteine + 1-deoxy-D-xylulose 5-phosphate + L-tyrosine => 4-Hydroxy-benzyl alcohol + 4-Methyl-5-(2-phosphoethyl)-thiazole + L-alanine + AMP + CO2 + H2O + H+ + Diphosphate in the cytosol. thiazole phosphate synthesis, encoded by unknown gene and WP_004217840.1 and unknown genes. MetaNetX MNXR69971.
- ATP + Thiamin => AMP + H+ + Thiamine diphosphate in the cytosol. Thiamin Pyrophosphokinase (Ec 2.7.6.2), encoded by BIFLAC_RS05660. KEGG R00619; MetaNetX MNXR104886.

Genes: BIFLAC_RS05275, WP_004218593.1, BIFLAC_RS05270, 486409.3.1050_5_18.peg, WP_004217840.1, BIFLAC_RS05660